A KEGG organism pathway
Organism: Flagellimonas aurea (Prokaryotes > Bacteria > Bacteroidota > Flagellimonas)
Derived from the reference map by orthology, which does not show that the pathway is active here.
Only part of this genome's gene assignments is listed here.

Reaction sequence 1:
1. Pyruvate => (S)-2-Acetolactate. (S)-2-Acetolactate + CO2 <=> 2 Pyruvate (R00226, EC 2.2.1.6). Catalysed by acetolactate synthase I/III small subunit: ilvN (ABWH94_12490).
2. (S)-2-Acetolactate <=> 3-Hydroxy-3-methyl-2-oxobutanoic acid (R05071, EC 1.1.1.86). Catalysed by ketol-acid reductoisomerase: ilvC (ABWH94_12495).
3. 3-Hydroxy-3-methyl-2-oxobutanoic acid => (R)-2,3-Dihydroxy-3-methylbutanoate. (R)-2,3-Dihydroxy-3-methylbutanoate + NADP+ <=> 3-Hydroxy-3-methyl-2-oxobutanoic acid + NADPH + H+ (R04440, EC 1.1.1.86). Catalysed by ketol-acid reductoisomerase: ilvC.
* Alternative to steps 2-3: (S)-2-Acetolactate => (R)-2,3-Dihydroxy-3-methylbutanoate. (R)-2,3-Dihydroxy-3-methylbutanoate + NADP+ <=> (S)-2-Acetolactate + NADPH + H+ (R04439, EC 1.1.1.86). Catalysed by ketol-acid reductoisomerase: ilvC.
4. (R)-2,3-Dihydroxy-3-methylbutanoate => 3-Methyl-2-oxobutanoic acid. (R)-2,3-Dihydroxy-3-methylbutanoate <=> 3-Methyl-2-oxobutanoic acid + H2O (R04441, EC 4.2.1.9). Catalysed by dihydroxy-acid dehydratase: ilvD (ABWH94_12475).
5. 3-Methyl-2-oxobutanoic acid <=> L-Valine. L-Valine + 2-Oxoglutarate <=> 3-Methyl-2-oxobutanoic acid + L-Glutamate (R01214, EC 2.6.1.42). Catalysed by branched-chain amino acid aminotransferase: ABWH94_14110.
6. New starting compound: 2-Oxobutanoate => (S)-2-Aceto-2-hydroxybutanoate. Pyruvate + 2-Oxobutanoate <=> (S)-2-Aceto-2-hydroxybutanoate + CO2 (R08648, EC 2.2.1.6). Catalysed by acetolactate synthase I/III small subunit: ilvN.
7. (S)-2-Aceto-2-hydroxybutanoate <=> (R)-3-Hydroxy-3-methyl-2-oxopentanoate (R05069, EC 1.1.1.86). Catalysed by ketol-acid reductoisomerase: ilvC.
8. (R)-3-Hydroxy-3-methyl-2-oxopentanoate => (R)-2,3-Dihydroxy-3-methylpentanoate. (R)-2,3-Dihydroxy-3-methylpentanoate + NADP+ <=> (R)-3-Hydroxy-3-methyl-2-oxopentanoate + NADPH + H+ (R05068, EC 1.1.1.86). Catalysed by ketol-acid reductoisomerase: ilvC.
9. (R)-2,3-Dihydroxy-3-methylpentanoate => (S)-3-Methyl-2-oxopentanoic acid. (R)-2,3-Dihydroxy-3-methylpentanoate <=> (S)-3-Methyl-2-oxopentanoic acid + H2O (R05070, EC 4.2.1.9). Catalysed by dihydroxy-acid dehydratase: ilvD.
10. (S)-3-Methyl-2-oxopentanoic acid <=> L-Isoleucine. L-Isoleucine + 2-Oxoglutarate <=> (S)-3-Methyl-2-oxopentanoic acid + L-Glutamate (R02199, EC 2.6.1.42). Catalysed by branched-chain amino acid aminotransferase: ABWH94_14110.

Reaction sequence 2 (genes listed for only part of it):
1. L-Aspartate => 4-Phospho-L-aspartate. ATP + L-Aspartate <=> ADP + 4-Phospho-L-aspartate (R00480, EC 2.7.2.4). Catalysed by bifunctional aspartokinase / homoserine dehydrogenase 1: thrA (ABWH94_00470), thrA (ABWH94_15690).
2. 4-Phospho-L-aspartate => L-Aspartate 4-semialdehyde. Reaction R02291.
3. L-Aspartate 4-semialdehyde => (2S,4S)-4-Hydroxy-2,3,4,5-tetrahydrodipicolinate. L-Aspartate 4-semialdehyde + Pyruvate <=> (2S,4S)-4-Hydroxy-2,3,4,5-tetrahydrodipicolinate + H2O (R10147, EC 4.3.3.7). Catalysed by 4-hydroxy-tetrahydrodipicolinate synthase: ABWH94_17660.
4. (2S,4S)-4-Hydroxy-2,3,4,5-tetrahydrodipicolinate => 2,3,4,5-Tetrahydrodipicolinate. 2,3,4,5-Tetrahydrodipicolinate + NAD+ + H2O <=> (2S,4S)-4-Hydroxy-2,3,4,5-tetrahydrodipicolinate + NADH + H+ (R04198, EC 1.17.1.8). Catalysed by 4-hydroxy-tetrahydrodipicolinate reductase: dapB (ABWH94_09825). Alternatively: 2,3,4,5-Tetrahydrodipicolinate + NADP+ + H2O <=> (2S,4S)-4-Hydroxy-2,3,4,5-tetrahydrodipicolinate + NADPH + H+ (R04199, EC 1.17.1.8). Catalysed by 4-hydroxy-tetrahydrodipicolinate reductase: dapB.
5. 2,3,4,5-Tetrahydrodipicolinate => LL-2,6-Diaminoheptanedioate. Reaction R07613.
6. LL-2,6-Diaminoheptanedioate <=> meso-2,6-Diaminoheptanedioate (R02735, EC 5.1.1.7). Catalysed by diaminopimelate epimerase: dapF (ABWH94_11490).
7. meso-2,6-Diaminoheptanedioate => L-Lysine. meso-2,6-Diaminoheptanedioate <=> L-Lysine + CO2 (R00451, EC 4.1.1.20). Catalysed by diaminopimelate decarboxylase: lysA (ABWH94_09310).

Reaction sequence 3 (genes listed for only part of it):
1. 5-Phospho-alpha-D-ribose 1-diphosphate => 1-(5-Phospho-D-ribosyl)-ATP. 1-(5-Phospho-D-ribosyl)-ATP + Diphosphate <=> ATP + 5-Phospho-alpha-D-ribose 1-diphosphate (R01071, EC 2.4.2.17). Catalysed by ATP phosphoribosyltransferase: hisG (ABWH94_13345).
2. 1-(5-Phospho-D-ribosyl)-ATP => Phosphoribosyl-AMP. 1-(5-Phospho-D-ribosyl)-ATP + H2O <=> Phosphoribosyl-AMP + Diphosphate (R04035, EC 3.6.1.31). Catalysed by phosphoribosyl-AMP cyclohydrolase / phosphoribosyl-ATP pyrophosphohydrolase: hisIE (ABWH94_13295).
3. Phosphoribosyl-AMP => 5-(5-Phospho-D-ribosylaminoformimino)-1-(5-phosphoribosyl)-imidazole-4-carboxamide. Phosphoribosyl-AMP + H2O <=> 5-(5-Phospho-D-ribosylaminoformimino)-1-(5-phosphoribosyl)-imidazole-4-carboxamide (R04037, EC 3.5.4.19). Catalysed by phosphoribosyl-AMP cyclohydrolase / phosphoribosyl-ATP pyrophosphohydrolase: hisIE.
4. 5-(5-Phospho-D-ribosylaminoformimino)-1-(5-phosphoribosyl)-imidazole-4-carboxamide => N-(5'-Phospho-D-1'-ribulosylformimino)-5-amino-1-(5''-phospho-D-ribosyl)-4-imidazolecarboxamide. Reaction R04640.
5. N-(5'-Phospho-D-1'-ribulosylformimino)-5-amino-1-(5''-phospho-D-ribosyl)-4-imidazolecarboxamide => D-erythro-1-(Imidazol-4-yl)glycerol 3-phosphate. N-(5'-Phospho-D-1'-ribulosylformimino)-5-amino-1-(5''-phospho-D-ribosyl)-4-imidazolecarboxamide + L-Glutamine <=> D-erythro-1-(Imidazol-4-yl)glycerol 3-phosphate + 1-(5'-Phosphoribosyl)-5-amino-4-imidazolecarboxamide + L-Glutamate (R04558, EC 4.3.2.10). Catalysed by imidazole glycerol-phosphate synthase subunit HisF: hisF (ABWH94_13300); imidazole glycerol-phosphate synthase subunit HisH: hisH (ABWH94_13325).
6. D-erythro-1-(Imidazol-4-yl)glycerol 3-phosphate => 3-(Imidazol-4-yl)-2-oxopropyl phosphate. D-erythro-1-(Imidazol-4-yl)glycerol 3-phosphate <=> 3-(Imidazol-4-yl)-2-oxopropyl phosphate + H2O (R03457, EC 4.2.1.19). Catalysed by imidazoleglycerol-phosphate dehydratase / histidinol-phosphatase: hisB (ABWH94_13330).
7. 3-(Imidazol-4-yl)-2-oxopropyl phosphate => L-Histidinol phosphate. Reaction R03243.
8. L-Histidinol phosphate => L-Histidinol. L-Histidinol phosphate + H2O <=> L-Histidinol + Orthophosphate (R03013, EC 3.1.3.15). Catalysed by imidazoleglycerol-phosphate dehydratase / histidinol-phosphatase: hisB.
9. L-Histidinol => L-Histidinal. L-Histidinol + NAD+ <=> L-Histidinal + NADH + H+ (R03012, EC 1.1.1.23). Catalysed by histidinol dehydrogenase: hisD (ABWH94_13340).
10. L-Histidinal => L-Histidine. L-Histidinal + H2O + NAD+ <=> L-Histidine + NADH + H+ (R01163, EC 1.1.1.23). Catalysed by histidinol dehydrogenase: hisD.

Reaction sequence 4:
1. D-Fructose 6-phosphate + D-Glyceraldehyde 3-phosphate <=> D-Erythrose 4-phosphate + D-Xylulose 5-phosphate (R01067, EC 2.2.1.1). Catalysed by transketolase: ABWH94_17255.
2. D-Erythrose 4-phosphate + D-Fructose 6-phosphate <=> Sedoheptulose 7-phosphate + D-Glyceraldehyde 3-phosphate. Sedoheptulose 7-phosphate + D-Glyceraldehyde 3-phosphate <=> D-Erythrose 4-phosphate + D-Fructose 6-phosphate (R08575, EC 2.2.1.2). Catalysed by transaldolase: fsa (ABWH94_11795).
3. Sedoheptulose 7-phosphate + D-Glyceraldehyde 3-phosphate <=> D-Ribose 5-phosphate + D-Xylulose 5-phosphate (R01641, EC 2.2.1.1). Catalysed by transketolase: ABWH94_17255.
4. D-Xylulose 5-phosphate <=> D-Ribulose 5-phosphate. D-Ribulose 5-phosphate <=> D-Xylulose 5-phosphate (R01529, EC 5.1.3.1). Catalysed by ribulose-phosphate 3-epimerase: rpe (ABWH94_19570).
5. D-Ribulose 5-phosphate <=> D-Ribose 5-phosphate. D-Ribose 5-phosphate <=> D-Ribulose 5-phosphate (R01056, EC 5.3.1.6). Catalysed by ribose 5-phosphate isomerase B: rpiB (ABWH94_03735).

Reaction sequence 5 (genes listed for only part of it):
1. Glycerone phosphate <=> D-Glyceraldehyde 3-phosphate. D-Glyceraldehyde 3-phosphate <=> Glycerone phosphate (R01015, EC 5.3.1.1). Catalysed by triosephosphate isomerase (TIM): tpiA (ABWH94_08620).
2. D-Glyceraldehyde 3-phosphate <=> 3-Phospho-D-glyceroyl phosphate. Reaction R01061 or R01063.
3. 3-Phospho-D-glyceroyl phosphate <=> 3-Phospho-D-glycerate. Reaction R01512.
4. 3-Phospho-D-glycerate <=> 2-Phospho-D-glycerate. 2-Phospho-D-glycerate <=> 3-Phospho-D-glycerate (R01518, EC 5.4.2.12). Catalysed by 2,3-bisphosphoglycerate-independent phosphoglycerate mutase: gpmI (ABWH94_19390).
5. 2-Phospho-D-glycerate <=> Phosphoenolpyruvate. 2-Phospho-D-glycerate <=> Phosphoenolpyruvate + H2O (R00658, EC 4.2.1.11). Catalysed by enolase 1/2/3: eno (ABWH94_07705).
6. Phosphoenolpyruvate => Pyruvate. ATP + Pyruvate <=> ADP + Phosphoenolpyruvate (R00200, EC 2.7.1.40). Catalysed by pyruvate kinase: pyk (ABWH94_04690).

Reaction sequence 6 (genes listed for only part of it):
1. Pyruvate => (R)-2-Methylmalate. Reaction R07399.
2. (R)-2-Methylmalate => 2-Methylmaleate. (R)-2-Methylmalate <=> 2-Methylmaleate + H2O (R03896, EC 4.2.1.35). Catalysed by 3-isopropylmalate/(R)-2-methylmalate dehydratase large subunit: leuC (ABWH94_12525); 3-isopropylmalate/(R)-2-methylmalate dehydratase small subunit: leuD (ABWH94_12520).
3. 2-Methylmaleate => D-erythro-3-Methylmalate. 2-Methylmaleate + H2O <=> D-erythro-3-Methylmalate (R03898, EC 4.2.1.35). Catalysed by 3-isopropylmalate/(R)-2-methylmalate dehydratase large subunit: leuC; 3-isopropylmalate/(R)-2-methylmalate dehydratase small subunit: leuD.
4. D-erythro-3-Methylmalate => 2-Oxobutanoate. 2-Oxobutanoate + CO2 + NADH + H+ <=> D-erythro-3-Methylmalate + NAD+ (R00994, EC 1.1.1.85). Catalysed by 3-isopropylmalate dehydrogenase: leuB (ABWH94_11830), leuB (ABWH94_12510).

Reaction sequence 7 (genes listed for only part of it):
1. L-Glutamate => L-Glutamyl 5-phosphate. ATP + L-Glutamate <=> ADP + L-Glutamyl 5-phosphate (R00239, EC 2.7.2.11). Catalysed by glutamate 5-kinase: proB (ABWH94_01750).
2. L-Glutamyl 5-phosphate => L-Glutamate 5-semialdehyde. Reaction R03313.
3. L-Glutamate 5-semialdehyde => (S)-1-Pyrroline-5-carboxylate. L-Glutamate 5-semialdehyde <=> (S)-1-Pyrroline-5-carboxylate + H2O (R03314). Non-enzymatic.
4. (S)-1-Pyrroline-5-carboxylate => L-Proline. L-Proline + NADP+ <=> (S)-1-Pyrroline-5-carboxylate + NADPH + H+ (R01251, EC 1.5.1.2). Catalysed by pyrroline-5-carboxylate reductase: proC (ABWH94_01745), proC (ABWH94_05990).

Reaction sequence 8 (genes listed for only part of it):
1. L-Aspartate => 4-Phospho-L-aspartate. Reaction R00480 (thrA), as in step 1 of reaction sequence 2.
2. 4-Phospho-L-aspartate => L-Aspartate 4-semialdehyde. Reaction R02291.
3. L-Aspartate 4-semialdehyde => L-Homoserine. L-Homoserine + NAD+ <=> L-Aspartate 4-semialdehyde + NADH + H+ (R01773, EC 1.1.1.3). Catalysed by bifunctional aspartokinase / homoserine dehydrogenase 1: thrA. Alternatively: L-Homoserine + NADP+ <=> L-Aspartate 4-semialdehyde + NADPH + H+ (R01775, EC 1.1.1.3). Catalysed by bifunctional aspartokinase / homoserine dehydrogenase 1: thrA.
4. L-Homoserine => O-Succinyl-L-homoserine. Reaction R01777.
5. O-Succinyl-L-homoserine => L-Cystathionine. Reaction R03260.
6. From the product of step 3: L-Homoserine => O-Phospho-L-homoserine. ATP + L-Homoserine <=> ADP + O-Phospho-L-homoserine (R01771, EC 2.7.1.39). Catalysed by homoserine kinase: ABWH94_15695.
7. O-Phospho-L-homoserine => L-Cystathionine. Reaction R13363.
8. L-Cystathionine => L-Homocysteine. Reaction R01286.
9. L-Homocysteine => L-Methionine. 5-Methyltetrahydrofolate + L-Homocysteine <=> Tetrahydrofolate + L-Methionine (R00946, EC 2.1.1.13). Catalysed by 5-methyltetrahydrofolate--homocysteine methyltransferase: metH (ABWH94_00405). Alternatively: 5-Methyltetrahydropteroyltri-L-glutamate + L-Homocysteine <=> Tetrahydropteroyltri-L-glutamate + L-Methionine (R04405, EC 2.1.1.14). Catalysed by 5-methyltetrahydropteroyltriglutamate--homocysteine methyltransferase: metE (ABWH94_10485).

Reaction sequence 9 (genes listed for only part of it):
1. L-Glutamate => N-Acetyl-L-glutamate. Reaction R00259.
2. N-Acetyl-L-glutamate => N-Acetyl-L-glutamate 5-phosphate. ATP + N-Acetyl-L-glutamate <=> ADP + N-Acetyl-L-glutamate 5-phosphate (R02649, EC 2.7.2.8). Catalysed by acetylglutamate kinase: argB (ABWH94_05970).
3. N-Acetyl-L-glutamate 5-phosphate => N-Acetyl-L-glutamate 5-semialdehyde. N-Acetyl-L-glutamate 5-semialdehyde + Orthophosphate + NADP+ <=> N-Acetyl-L-glutamate 5-phosphate + NADPH + H+ (R03443, EC 1.2.1.38). Catalysed by N-acetyl-gamma-glutamyl-phosphate reductase: argC (ABWH94_05995).
4. N-Acetyl-L-glutamate 5-semialdehyde => N-Acetylornithine. N-Acetylornithine + 2-Oxoglutarate <=> N-Acetyl-L-glutamate 5-semialdehyde + L-Glutamate (R02283, EC 2.6.1.11). Catalysed by acetylornithine/N-succinyldiaminopimelate aminotransferase: ABWH94_09675.
5. N-Acetylornithine + Carbamoyl phosphate => N-Acetyl-L-citrulline. Reaction R07245.
6. N-Acetyl-L-citrulline => L-Citrulline. Reaction R09107.
7. L-Citrulline + L-Aspartate => N-(L-Arginino)succinate. ATP + L-Citrulline + L-Aspartate <=> AMP + Diphosphate + N-(L-Arginino)succinate (R01954, EC 6.3.4.5). Catalysed by argininosuccinate synthase: argG (ABWH94_06000).
8. N-(L-Arginino)succinate => L-Arginine + Fumarate. N-(L-Arginino)succinate <=> Fumarate + L-Arginine (R01086, EC 4.3.2.1). Catalysed by argininosuccinate lyase: argH (ABWH94_05960).

Reaction sequence 10 (genes listed for only part of it):
1. 3-Phospho-D-glycerate <=> 3-Phosphonooxypyruvate. 3-Phospho-D-glycerate + NAD+ <=> 3-Phosphonooxypyruvate + NADH + H+ (R01513, EC 1.1.1.95). Catalysed by D-3-phosphoglycerate dehydrogenase / 2-oxoglutarate reductase: ABWH94_13515.
2. 3-Phosphonooxypyruvate <=> O-Phospho-L-serine. O-Phospho-L-serine + 2-Oxoglutarate <=> 3-Phosphonooxypyruvate + L-Glutamate (R04173, EC 2.6.1.52). Catalysed by phosphoserine aminotransferase: serC (ABWH94_13510).
3. O-Phospho-L-serine => L-Serine. Reaction R00582.

Further reactions:
* N-Succinyl-2-L-amino-6-oxoheptanedioate => N-Succinyl-LL-2,6-diaminoheptanedioate. N-Succinyl-LL-2,6-diaminoheptanedioate + 2-Oxoglutarate <=> N-Succinyl-2-L-amino-6-oxoheptanedioate + L-Glutamate (R04475, EC 2.6.1.17). Catalysed by acetylornithine/N-succinyldiaminopimelate aminotransferase: ABWH94_09675.
* 2-Dehydro-3-deoxy-D-arabino-heptonate 7-phosphate => 3-Dehydroquinate. 2-Dehydro-3-deoxy-D-arabino-heptonate 7-phosphate <=> 3-Dehydroquinate + Orthophosphate (R03083, EC 4.2.3.4). Catalysed by 3-dehydroquinate synthase: aroB (ABWH94_13435).
* 3-Dehydroquinate => 3-Dehydroshikimate. 3-Dehydroquinate <=> 3-Dehydroshikimate + H2O (R03084, EC 4.2.1.10). Catalysed by 3-dehydroquinate dehydratase II: aroQ (ABWH94_16895).
* 5-O-(1-Carboxyvinyl)-3-phosphoshikimate => Chorismate. 5-O-(1-Carboxyvinyl)-3-phosphoshikimate <=> Chorismate + Orthophosphate (R01714, EC 4.2.3.5). Catalysed by chorismate synthase: aroC (ABWH94_12720).
* L-Threonine => 2-Oxobutanoate. L-Threonine <=> 2-Oxobutanoate + Ammonia (R00996, EC 4.3.1.19). Catalysed by threonine dehydratase: ilvA (ABWH94_12500).
* L-Methionine => S-Adenosyl-L-methionine. Orthophosphate + Diphosphate + S-Adenosyl-L-methionine <=> ATP + L-Methionine + H2O (R00177, EC 2.5.1.6). Catalysed by S-adenosylmethionine synthetase: metK (ABWH94_00485).
* Indoleglycerol phosphate => L-Tryptophan. L-Serine + Indoleglycerol phosphate <=> L-Tryptophan + D-Glyceraldehyde 3-phosphate + H2O (R02722, EC 4.2.1.20). Catalysed by tryptophan synthase alpha chain: trpA (ABWH94_19045).
* O-Phospho-L-homoserine => L-Threonine. O-Phospho-L-homoserine + H2O <=> L-Threonine + Orthophosphate (R01466, EC 4.2.3.1). Catalysed by threonine synthase: thrC (ABWH94_15700).
* D-Fructose 1,6-bisphosphate <=> D-Glyceraldehyde 3-phosphate. D-Fructose 1,6-bisphosphate <=> Glycerone phosphate + D-Glyceraldehyde 3-phosphate (R01068, EC 4.1.2.13). Catalysed by fructose-bisphosphate aldolase, class II: fbaA (ABWH94_19530).
* Phenylpyruvate => L-Phenylalanine. L-Phenylalanine + 2-Oxoglutarate <=> Phenylpyruvate + L-Glutamate (R00694, EC 2.6.1.1). Catalysed by aspartate aminotransferase: ABWH94_19495.
* 3-(4-Hydroxyphenyl)pyruvate => L-Tyrosine. L-Tyrosine + 2-Oxoglutarate <=> 3-(4-Hydroxyphenyl)pyruvate + L-Glutamate (R00734, EC 2.6.1.1). Catalysed by aspartate aminotransferase: ABWH94_19495.
* L-Serine => O-Acetyl-L-serine. L-Serine + Acetyl-CoA <=> O-Acetyl-L-serine + CoA (R00586, EC 2.3.1.30). Catalysed by serine O-acetyltransferase: epsC (ABWH94_13235).
* Pyruvate => Oxaloacetate. ATP + Pyruvate + HCO3- <=> ADP + Orthophosphate + Oxaloacetate (R00344, EC 6.4.1.1). Catalysed by pyruvate carboxylase subunit A: accC (ABWH94_09870).
* 3-Methyl-2-oxobutanoic acid => alpha-Isopropylmalate. alpha-Isopropylmalate + CoA <=> Acetyl-CoA + 3-Methyl-2-oxobutanoic acid + H2O (R01213, EC 2.3.3.13). Catalysed by 2-isopropylmalate synthase: ABWH94_11835.
* alpha-Isopropylmalate => (2R,3S)-3-Isopropylmalate. (2R,3S)-3-Isopropylmalate <=> alpha-Isopropylmalate (R10170, EC 4.2.1.33). Catalysed by 3-isopropylmalate/(R)-2-methylmalate dehydratase large subunit: leuC; 3-isopropylmalate/(R)-2-methylmalate dehydratase small subunit: leuD.
* (2R,3S)-3-Isopropylmalate => 4-Methyl-2-oxopentanoate. (2R,3S)-3-Isopropylmalate + NAD+ <=> 4-Methyl-2-oxopentanoate + CO2 + NADH + H+ (R10052, EC 1.1.1.85). Catalysed by 3-isopropylmalate dehydrogenase: leuB.
* L-Aspartate <=> Oxaloacetate. L-Aspartate + 2-Oxoglutarate <=> Oxaloacetate + L-Glutamate (R00355, EC 2.6.1.1). Catalysed by aspartate aminotransferase: ABWH94_19495.
* L-Aspartate => L-Asparagine. ATP + L-Aspartate + L-Glutamine + H2O <=> AMP + Diphosphate + L-Asparagine + L-Glutamate (R00578, EC 6.3.5.4). Catalysed by asparagine synthase (glutamine-hydrolysing): asnB (ABWH94_08425).
* Glycine <=> L-Serine. 5,10-Methylenetetrahydrofolate + Glycine + H2O <=> Tetrahydrofolate + L-Serine (R00945, EC 2.1.2.1). Catalysed by glycine hydroxymethyltransferase: glyA (ABWH94_11745).
* L-Serine => Pyruvate. L-Serine <=> Pyruvate + Ammonia (R00220, EC 4.3.1.19). Catalysed by threonine dehydratase: ilvA.
* (S)-1-Pyrroline-5-carboxylate => L-Proline. L-Proline + NAD+ <=> (S)-1-Pyrroline-5-carboxylate + NADH + H+ (R01248, EC 1.5.1.2). Catalysed by pyrroline-5-carboxylate reductase: proC.
* O-Acetyl-L-serine => S-Sulfo-L-cysteine. O-Acetyl-L-serine + Thiosulfate <=> S-Sulfo-L-cysteine + Acetate (R03132, EC 2.5.1.144). Catalysed by S-sulfo-L-cysteine synthase (O-acetyl-L-serine-dependent): cysM (ABWH94_13240).
* L-Histidinol => L-Histidine. L-Histidinol + 2 NAD+ + H2O <=> L-Histidine + 2 NADH + 2 H+ (R01158, EC 1.1.1.23). Catalysed by histidinol dehydrogenase: hisD.
* L-Leucine <=> 4-Methyl-2-oxopentanoate. L-Leucine + 2-Oxoglutarate <=> 4-Methyl-2-oxopentanoate + L-Glutamate (R01090, EC 2.6.1.42). Catalysed by branched-chain amino acid aminotransferase: ABWH94_14110.

Name of this pathway: Biosynthesis of amino acids - Flagellimonas aurea
KEGG pathway faw01230
Class: Pathway map

Modules complete in this genome:
* Lysine biosynthesis, DAP aminotransferase pathway, aspartate => lysine (M00527)
* Valine/isoleucine biosynthesis, pyruvate => valine / 2-oxobutanoate => isoleucine (M00019)
* Tryptophan biosynthesis, chorismate => tryptophan (M00023)
* Histidine biosynthesis, PRPP => histidine (M00026)
* Glycolysis, core module involving three-carbon compounds (M00002)
* Pentose phosphate pathway, non-oxidative phase, fructose-6P => ribose-5P (M00007)
* Proline biosynthesis, glutamate => proline (M00015)
* Isoleucine biosynthesis, pyruvate => 2-oxobutanoate (M00535)
* Isoleucine biosynthesis, threonine => 2-oxobutanoate => isoleucine (M00570)
* Leucine biosynthesis, 2-oxoisovalerate => 2-oxoisocaproate (M00432)
